Path2Models BMID000000142181: Chloroalkane and chloroalkene degradation
Organism: Ilumatobacter coccineum YM16-304
8 reactions and 5 genes.
The model assigns no subsystems; reactions are grouped by the KEGG pathway of their KEGG reaction, so a group may be only a fragment of its pathway. Arrows are two-way because the pipeline did not curate directions.

1. trans-1,3-Dichloropropene chlorohydrolase (MNXR16045_i), EC 3.8.1.5
   H2O + (E)-1,3-dichloropropene ⇌ H(+) + Cl(-) + 3-chloroprop-2-en-1-ol  (intracellular)
   Genes: YM304_07150 or YM304_31380
   KEGG R05367

2. trans-3-Chloro-2-propene-1-ol:NAD+ oxidoreductase (MNXR15972_i), EC 1.1.1.1
   H(+) + NADH(2-) + trans-3-Chloroallyl aldehyde ⇌ 3-chloroprop-2-en-1-ol + NAD(+)  (intracellular)
   Genes: YM304_35030
   KEGG R05233

3. cis-3-chloro-2-propene-1-ol:NAD+ oxidoreductase (MNXR15973_i), EC 1.1.1.1
   H(+) + NADH(2-) + cis-3-Chloroallyl aldehyde ⇌ cis-3-chloroprop-2-en-1-ol + NAD(+)  (intracellular)
   Genes: YM304_35030
   KEGG R05234

4. cis-1,3-Dichloropropene chlorohydrolase (MNXR16046_i), EC 3.8.1.5
   H2O + (Z)-1,3-dichloropropene ⇌ H(+) + Cl(-) + cis-3-chloroprop-2-en-1-ol  (intracellular)
   Genes: YM304_07150 or YM304_31380
   KEGG R05368

5. Chloroacetic acid halidohydrolase (MNXR9912_i), EC 3.8.1.10, 3.8.1.2, 3.8.1.3, 3.8.1.9
   H(+) + glycolate + Cl(-) ⇌ chloroacetate + H2O  (intracellular)
   Genes: YM304_21290
   KEGG R05287

6. 1,2-Dichloroethane halidohydrolase (MNXR9958_i), EC 3.8.1.5
   H2O + 1,2-dichloroethane ⇌ H(+) + 2-chloroethanol + Cl(-)  (intracellular)
   Genes: YM304_07150 or YM304_31380
   KEGG R05284

7. toluene dioxygenase (MNXR61047_i), EC 1.14.12.11
   4 H(+) + 3 Cl(-) + glyoxylate + NAD(+) ⇌ H(+) + NADH(2-) + trichloroethene + H2O + dioxygen  (intracellular)
   Genes: YM304_13590
   KEGG R09151

8. toluene dioxygenase (MNXR61048_i), EC 1.14.12.11
   5 H(+) + 2 formate + 3 Cl(-) + NAD(+) ⇌ H(+) + NADH(2-) + trichloroethene + 2 H2O + dioxygen  (intracellular)
   Genes: YM304_13590
   KEGG R09152